pairedModel_AS40_Kbase.sbml_I3M17_Kbase (ashi198/FBA_analysis): Exchange and demand reactions
Organism: an organism or community that the file does not name
6 reactions.

Boundary reactions, cytosol_0, enters the system: DNA replication; RNA transcription; Protein biosynthesis; DNA replication; RNA transcription; Protein biosynthesis.